Pathway: Biosynthesis of amino acids - Synechococcus sp. RCC307
KEGG pathway syr01230
Organism: Synechococcus sp. RCC307 (Prokaryotes > Bacteria > Cyanobacteriota > Synechococcus)
The steps and any description are KEGG's general ones. This genome's genes are matched to them by orthology.
Class: Pathway map

Valine/isoleucine biosynthesis, pyruvate => valine / 2-oxobutanoate => isoleucine (module M00019, complete in this genome):
Step 1: Pyruvate => (S)-2-Acetolactate. (S)-2-Acetolactate + CO2 <=> 2 Pyruvate (R00226, EC 2.2.1.6). Catalysed by acetolactate synthase I/II/III large subunit: ilvB (SynRCC307_0853); acetolactate synthase I/III small subunit: ilvH (SynRCC307_1692).
Step 2: (S)-2-Acetolactate <=> 3-Hydroxy-3-methyl-2-oxobutanoic acid (R05071, EC 1.1.1.86). Catalysed by ketol-acid reductoisomerase: ilvC (SynRCC307_0594).
Step 3: 3-Hydroxy-3-methyl-2-oxobutanoic acid => (R)-2,3-Dihydroxy-3-methylbutanoate. (R)-2,3-Dihydroxy-3-methylbutanoate + NADP+ <=> 3-Hydroxy-3-methyl-2-oxobutanoic acid + NADPH + H+ (R04440, EC 1.1.1.86). Catalysed by ketol-acid reductoisomerase: ilvC.
* Alternative to steps 2-3: (S)-2-Acetolactate => (R)-2,3-Dihydroxy-3-methylbutanoate. (R)-2,3-Dihydroxy-3-methylbutanoate + NADP+ <=> (S)-2-Acetolactate + NADPH + H+ (R04439, EC 1.1.1.86). Catalysed by ketol-acid reductoisomerase: ilvC.
Step 4: (R)-2,3-Dihydroxy-3-methylbutanoate => 3-Methyl-2-oxobutanoic acid. (R)-2,3-Dihydroxy-3-methylbutanoate <=> 3-Methyl-2-oxobutanoic acid + H2O (R04441, EC 4.2.1.9). Catalysed by dihydroxy-acid dehydratase: ilvD (SynRCC307_1248).
Step 5: 3-Methyl-2-oxobutanoic acid <=> L-Valine. L-Valine + 2-Oxoglutarate <=> 3-Methyl-2-oxobutanoic acid + L-Glutamate (R01214, EC 2.6.1.42). Catalysed by branched-chain amino acid aminotransferase: ilvE (SynRCC307_1208).
Step 6: New starting compound: 2-Oxobutanoate => (S)-2-Aceto-2-hydroxybutanoate. Pyruvate + 2-Oxobutanoate <=> (S)-2-Aceto-2-hydroxybutanoate + CO2 (R08648, EC 2.2.1.6). Catalysed by acetolactate synthase I/II/III large subunit: ilvB; acetolactate synthase I/III small subunit: ilvH.
Step 7: (S)-2-Aceto-2-hydroxybutanoate <=> (R)-3-Hydroxy-3-methyl-2-oxopentanoate (R05069, EC 1.1.1.86). Catalysed by ketol-acid reductoisomerase: ilvC.
Step 8: (R)-3-Hydroxy-3-methyl-2-oxopentanoate => (R)-2,3-Dihydroxy-3-methylpentanoate. (R)-2,3-Dihydroxy-3-methylpentanoate + NADP+ <=> (R)-3-Hydroxy-3-methyl-2-oxopentanoate + NADPH + H+ (R05068, EC 1.1.1.86). Catalysed by ketol-acid reductoisomerase: ilvC.
Step 9: (R)-2,3-Dihydroxy-3-methylpentanoate => (S)-3-Methyl-2-oxopentanoic acid. (R)-2,3-Dihydroxy-3-methylpentanoate <=> (S)-3-Methyl-2-oxopentanoic acid + H2O (R05070, EC 4.2.1.9). Catalysed by dihydroxy-acid dehydratase: ilvD.
Step 10: (S)-3-Methyl-2-oxopentanoic acid <=> L-Isoleucine. L-Isoleucine + 2-Oxoglutarate <=> (S)-3-Methyl-2-oxopentanoic acid + L-Glutamate (R02199, EC 2.6.1.42). Catalysed by branched-chain amino acid aminotransferase: ilvE.

Lysine biosynthesis, DAP aminotransferase pathway, aspartate => lysine (module M00527, complete in this genome):
Step 1: L-Aspartate => 4-Phospho-L-aspartate. ATP + L-Aspartate <=> ADP + 4-Phospho-L-aspartate (R00480, EC 2.7.2.4). Catalysed by aspartate kinase: lysC (SynRCC307_0075).
Step 2: 4-Phospho-L-aspartate => L-Aspartate 4-semialdehyde. L-Aspartate 4-semialdehyde + Orthophosphate + NADP+ <=> 4-Phospho-L-aspartate + NADPH + H+ (R02291, EC 1.2.1.11). Catalysed by aspartate-semialdehyde dehydrogenase: asd (SynRCC307_0068).
Step 3: L-Aspartate 4-semialdehyde => (2S,4S)-4-Hydroxy-2,3,4,5-tetrahydrodipicolinate. L-Aspartate 4-semialdehyde + Pyruvate <=> (2S,4S)-4-Hydroxy-2,3,4,5-tetrahydrodipicolinate + H2O (R10147, EC 4.3.3.7). Catalysed by 4-hydroxy-tetrahydrodipicolinate synthase: dapA (SynRCC307_0069).
Step 4: (2S,4S)-4-Hydroxy-2,3,4,5-tetrahydrodipicolinate => 2,3,4,5-Tetrahydrodipicolinate. 2,3,4,5-Tetrahydrodipicolinate + NAD+ + H2O <=> (2S,4S)-4-Hydroxy-2,3,4,5-tetrahydrodipicolinate + NADH + H+ (R04198, EC 1.17.1.8). Catalysed by 4-hydroxy-tetrahydrodipicolinate reductase: dapB (SynRCC307_0971). Alternatively: 2,3,4,5-Tetrahydrodipicolinate + NADP+ + H2O <=> (2S,4S)-4-Hydroxy-2,3,4,5-tetrahydrodipicolinate + NADPH + H+ (R04199, EC 1.17.1.8). Catalysed by 4-hydroxy-tetrahydrodipicolinate reductase: dapB.
Step 5: 2,3,4,5-Tetrahydrodipicolinate => LL-2,6-Diaminoheptanedioate. LL-2,6-Diaminoheptanedioate + 2-Oxoglutarate <=> 2,3,4,5-Tetrahydrodipicolinate + L-Glutamate + H2O (R07613, EC 2.6.1.83). Catalysed by LL-diaminopimelate aminotransferase: SynRCC307_2179.
Step 6: LL-2,6-Diaminoheptanedioate <=> meso-2,6-Diaminoheptanedioate (R02735, EC 5.1.1.7). Catalysed by diaminopimelate epimerase: dapF (SynRCC307_1190).
Step 7: meso-2,6-Diaminoheptanedioate => L-Lysine. meso-2,6-Diaminoheptanedioate <=> L-Lysine + CO2 (R00451, EC 4.1.1.20). Catalysed by diaminopimelate decarboxylase: lysA (SynRCC307_0790).

Glycolysis, core module involving three-carbon compounds (module M00002, complete in this genome):
Step 1: Glycerone phosphate <=> D-Glyceraldehyde 3-phosphate. D-Glyceraldehyde 3-phosphate <=> Glycerone phosphate (R01015, EC 5.3.1.1). Catalysed by triosephosphate isomerase (TIM): tpiA (SynRCC307_0974).
Step 2: D-Glyceraldehyde 3-phosphate <=> 3-Phospho-D-glyceroyl phosphate. D-Glyceraldehyde 3-phosphate + Orthophosphate + NAD+ <=> 3-Phospho-D-glyceroyl phosphate + NADH + H+ (R01061, EC 1.2.1.59). Catalysed by glyceraldehyde-3-phosphate dehydrogenase (NAD(P)+) (phosphorylating): gap1 (SynRCC307_0028). Alternatively: D-Glyceraldehyde 3-phosphate + Orthophosphate + NADP+ <=> 3-Phospho-D-glyceroyl phosphate + NADPH + H+ (R01063, EC 1.2.1.59). Catalysed by glyceraldehyde-3-phosphate dehydrogenase (NAD(P)+) (phosphorylating): gap1.
Step 3: 3-Phospho-D-glyceroyl phosphate <=> 3-Phospho-D-glycerate. ATP + 3-Phospho-D-glycerate <=> ADP + 3-Phospho-D-glyceroyl phosphate (R01512, EC 2.7.2.3). Catalysed by phosphoglycerate kinase: pgk (SynRCC307_2229).
Step 4: 3-Phospho-D-glycerate <=> 2-Phospho-D-glycerate. 2-Phospho-D-glycerate <=> 3-Phospho-D-glycerate (R01518, EC 5.4.2.12). Catalysed by 2,3-bisphosphoglycerate-independent phosphoglycerate mutase: gpmI (SynRCC307_1857).
Step 5: 2-Phospho-D-glycerate <=> Phosphoenolpyruvate. 2-Phospho-D-glycerate <=> Phosphoenolpyruvate + H2O (R00658, EC 4.2.1.11). Catalysed by enolase 1/2/3: eno (SynRCC307_2363).
Step 6: Phosphoenolpyruvate => Pyruvate. ATP + Pyruvate <=> ADP + Phosphoenolpyruvate (R00200, EC 2.7.1.40). Catalysed by pyruvate kinase: pykF (SynRCC307_1399).

Threonine biosynthesis, aspartate => homoserine => threonine (module M00018, complete in this genome):
Step 1: L-Aspartate => 4-Phospho-L-aspartate. Reaction R00480 (lysC), as in step 1 of module M00527.
Step 2: 4-Phospho-L-aspartate => L-Aspartate 4-semialdehyde. Reaction R02291 (asd), as in step 2 of module M00527.
Step 3: L-Aspartate 4-semialdehyde => L-Homoserine. L-Homoserine + NAD+ <=> L-Aspartate 4-semialdehyde + NADH + H+ (R01773, EC 1.1.1.3). Catalysed by homoserine dehydrogenase: thrA (SynRCC307_0723). Alternatively: L-Homoserine + NADP+ <=> L-Aspartate 4-semialdehyde + NADPH + H+ (R01775, EC 1.1.1.3). Catalysed by homoserine dehydrogenase: thrA.
Step 4: L-Homoserine => O-Phospho-L-homoserine. ATP + L-Homoserine <=> ADP + O-Phospho-L-homoserine (R01771, EC 2.7.1.39). Catalysed by homoserine kinase: thrB (SynRCC307_0943).
Step 5: O-Phospho-L-homoserine => L-Threonine. O-Phospho-L-homoserine + H2O <=> L-Threonine + Orthophosphate (R01466, EC 4.2.3.1). Catalysed by threonine synthase: thrC (SynRCC307_1491), thrC (SynRCC307_2535).

Ornithine biosynthesis, glutamate => ornithine (module M00028, complete in this genome):
Step 1: L-Glutamate => N-Acetyl-L-glutamate. Acetyl-CoA + L-Glutamate <=> CoA + N-Acetyl-L-glutamate (R00259, EC 2.3.1.1). Catalysed by glutamate N-acetyltransferase / amino-acid N-acetyltransferase: argJ (SynRCC307_2373).
Step 2: N-Acetyl-L-glutamate => N-Acetyl-L-glutamate 5-phosphate. ATP + N-Acetyl-L-glutamate <=> ADP + N-Acetyl-L-glutamate 5-phosphate (R02649, EC 2.7.2.8). Catalysed by acetylglutamate kinase: argB (SynRCC307_0886).
Step 3: N-Acetyl-L-glutamate 5-phosphate => N-Acetyl-L-glutamate 5-semialdehyde. N-Acetyl-L-glutamate 5-semialdehyde + Orthophosphate + NADP+ <=> N-Acetyl-L-glutamate 5-phosphate + NADPH + H+ (R03443, EC 1.2.1.38). Catalysed by N-acetyl-gamma-glutamyl-phosphate reductase: argC (SynRCC307_1353).
Step 4: N-Acetyl-L-glutamate 5-semialdehyde => N-Acetylornithine. N-Acetylornithine + 2-Oxoglutarate <=> N-Acetyl-L-glutamate 5-semialdehyde + L-Glutamate (R02283, EC 2.6.1.11). Catalysed by acetylornithine/N-succinyldiaminopimelate aminotransferase: argD (SynRCC307_0611).
Step 5: N-Acetylornithine => L-Ornithine. N-Acetylornithine + L-Glutamate <=> L-Ornithine + N-Acetyl-L-glutamate (R02282, EC 2.3.1.35). Catalysed by glutamate N-acetyltransferase / amino-acid N-acetyltransferase: argJ.

Pentose phosphate pathway, non-oxidative phase, fructose-6P => ribose-5P (module M00007, complete in this genome):
Step 1: D-Fructose 6-phosphate + D-Glyceraldehyde 3-phosphate <=> D-Erythrose 4-phosphate + D-Xylulose 5-phosphate (R01067, EC 2.2.1.1). Catalysed by transketolase: tktA (SynRCC307_0130).
Step 2: D-Erythrose 4-phosphate + D-Fructose 6-phosphate <=> Sedoheptulose 7-phosphate + D-Glyceraldehyde 3-phosphate. Sedoheptulose 7-phosphate + D-Glyceraldehyde 3-phosphate <=> D-Erythrose 4-phosphate + D-Fructose 6-phosphate (R08575, EC 2.2.1.2). Catalysed by transaldolase: tal (SynRCC307_0863).
Step 3: Sedoheptulose 7-phosphate + D-Glyceraldehyde 3-phosphate <=> D-Ribose 5-phosphate + D-Xylulose 5-phosphate (R01641, EC 2.2.1.1). Catalysed by transketolase: tktA.
Step 4: D-Xylulose 5-phosphate <=> D-Ribulose 5-phosphate. D-Ribulose 5-phosphate <=> D-Xylulose 5-phosphate (R01529, EC 5.1.3.1). Catalysed by ribulose-phosphate 3-epimerase: rpe (SynRCC307_1256).
Step 5: D-Ribulose 5-phosphate <=> D-Ribose 5-phosphate. D-Ribose 5-phosphate <=> D-Ribulose 5-phosphate (R01056, EC 5.3.1.6). Catalysed by ribose 5-phosphate isomerase A: rpiA (SynRCC307_1964).

Citrate cycle, first carbon oxidation, oxaloacetate => 2-oxoglutarate (module M00010, complete in this genome):
Step 1: Oxaloacetate + Acetyl-CoA => Citrate. Citrate + CoA <=> Acetyl-CoA + H2O + Oxaloacetate (R00351, EC 2.3.3.5). Catalysed by 2-methylcitrate synthase: gltA (SynRCC307_2276).
Step 2: Citrate => Isocitrate. Citrate <=> cis-Aconitate + H2O (R01325, EC 4.2.1.3). Catalysed by aconitate hydratase 2 / 2-methylisocitrate dehydratase: acnB (SynRCC307_2508). Then: Isocitrate <=> cis-Aconitate + H2O (R01900, EC 4.2.1.3). Catalysed by aconitate hydratase 2 / 2-methylisocitrate dehydratase: acnB. Alternatively: Citrate <=> Isocitrate (R01324, EC 4.2.1.3). Catalysed by aconitate hydratase 2 / 2-methylisocitrate dehydratase: acnB.
Step 3: Isocitrate => 2-Oxoglutarate. Isocitrate + NADP+ <=> Oxalosuccinate + NADPH + H+ (R01899, EC 1.1.1.42). Catalysed by isocitrate dehydrogenase: icd (SynRCC307_0153). Then: Oxalosuccinate <=> 2-Oxoglutarate + CO2 (R00268, EC 1.1.1.42). Catalysed by isocitrate dehydrogenase: icd. Alternatively: Isocitrate + NADP+ <=> 2-Oxoglutarate + CO2 + NADPH + H+ (R00267, EC 1.1.1.42). Catalysed by isocitrate dehydrogenase: icd.

Proline biosynthesis, glutamate => proline (module M00015, complete in this genome):
Step 1: L-Glutamate => L-Glutamyl 5-phosphate. ATP + L-Glutamate <=> ADP + L-Glutamyl 5-phosphate (R00239, EC 2.7.2.11). Catalysed by glutamate 5-kinase: proB (SynRCC307_0999).
Step 2: L-Glutamyl 5-phosphate => L-Glutamate 5-semialdehyde. L-Glutamate 5-semialdehyde + Orthophosphate + NADP+ <=> L-Glutamyl 5-phosphate + NADPH + H+ (R03313, EC 1.2.1.41). Catalysed by glutamate-5-semialdehyde dehydrogenase: proA (SynRCC307_0926).
Step 3: L-Glutamate 5-semialdehyde => (S)-1-Pyrroline-5-carboxylate. L-Glutamate 5-semialdehyde <=> (S)-1-Pyrroline-5-carboxylate + H2O (R03314). Non-enzymatic.
Step 4: (S)-1-Pyrroline-5-carboxylate => L-Proline. L-Proline + NADP+ <=> (S)-1-Pyrroline-5-carboxylate + NADPH + H+ (R01251, EC 1.5.1.2). Catalysed by pyrroline-5-carboxylate reductase: proC (SynRCC307_0471).

Arginine biosynthesis, ornithine => arginine (module M00844, complete in this genome):
Step 1: Carbamoyl phosphate + L-Ornithine => L-Citrulline. Carbamoyl phosphate + L-Ornithine <=> Orthophosphate + L-Citrulline (R01398, EC 2.1.3.3). Catalysed by ornithine carbamoyltransferase: argF (SynRCC307_1755).
Step 2: L-Citrulline + L-Aspartate => N-(L-Arginino)succinate. ATP + L-Citrulline + L-Aspartate <=> AMP + Diphosphate + N-(L-Arginino)succinate (R01954, EC 6.3.4.5). Catalysed by argininosuccinate synthase: argG (SynRCC307_2522).
Step 3: N-(L-Arginino)succinate => L-Arginine + Fumarate. N-(L-Arginino)succinate <=> Fumarate + L-Arginine (R01086, EC 4.3.2.1). Catalysed by argininosuccinate lyase: argH (SynRCC307_0013).

Cysteine biosynthesis, serine => cysteine (module M00021, complete in this genome):
Step 1: L-Serine => O-Acetyl-L-serine. L-Serine + Acetyl-CoA <=> O-Acetyl-L-serine + CoA (R00586, EC 2.3.1.30). Catalysed by serine O-acetyltransferase: cysE (SynRCC307_0087).
Step 2: O-Acetyl-L-serine + Hydrogen sulfide => L-Cysteine. O-Acetyl-L-serine + Hydrogen sulfide <=> L-Cysteine + Acetate (R00897, EC 2.5.1.47). Catalysed by cysteine synthase: cysK (SynRCC307_0121), cysK (SynRCC307_0267).

Histidine biosynthesis, PRPP => histidine (module M00026, partly present):
Step 1: 5-Phospho-alpha-D-ribose 1-diphosphate => 1-(5-Phospho-D-ribosyl)-ATP. 1-(5-Phospho-D-ribosyl)-ATP + Diphosphate <=> ATP + 5-Phospho-alpha-D-ribose 1-diphosphate (R01071, EC 2.4.2.17). Catalysed by ATP phosphoribosyltransferase: hisG (SynRCC307_0838); ATP phosphoribosyltransferase regulatory subunit: hisZ (SynRCC307_1369).
Step 2: 1-(5-Phospho-D-ribosyl)-ATP => Phosphoribosyl-AMP. 1-(5-Phospho-D-ribosyl)-ATP + H2O <=> Phosphoribosyl-AMP + Diphosphate (R04035, EC 3.6.1.31). Catalysed by phosphoribosyl-AMP cyclohydrolase / phosphoribosyl-ATP pyrophosphohydrolase: hisIE (SynRCC307_1619).
Step 3: Phosphoribosyl-AMP => 5-(5-Phospho-D-ribosylaminoformimino)-1-(5-phosphoribosyl)-imidazole-4-carboxamide. Phosphoribosyl-AMP + H2O <=> 5-(5-Phospho-D-ribosylaminoformimino)-1-(5-phosphoribosyl)-imidazole-4-carboxamide (R04037, EC 3.5.4.19). Catalysed by phosphoribosyl-AMP cyclohydrolase / phosphoribosyl-ATP pyrophosphohydrolase: hisIE.
Step 4: 5-(5-Phospho-D-ribosylaminoformimino)-1-(5-phosphoribosyl)-imidazole-4-carboxamide <=> N-(5'-Phospho-D-1'-ribulosylformimino)-5-amino-1-(5''-phospho-D-ribosyl)-4-imidazolecarboxamide (R04640, EC 5.3.1.16). Catalysed by phosphoribosylformimino-5-aminoimidazole carboxamide ribotide isomerase: hisA (SynRCC307_1010).
Step 5: N-(5'-Phospho-D-1'-ribulosylformimino)-5-amino-1-(5''-phospho-D-ribosyl)-4-imidazolecarboxamide => D-erythro-1-(Imidazol-4-yl)glycerol 3-phosphate. N-(5'-Phospho-D-1'-ribulosylformimino)-5-amino-1-(5''-phospho-D-ribosyl)-4-imidazolecarboxamide + L-Glutamine <=> D-erythro-1-(Imidazol-4-yl)glycerol 3-phosphate + 1-(5'-Phosphoribosyl)-5-amino-4-imidazolecarboxamide + L-Glutamate (R04558, EC 4.3.2.10). Catalysed by imidazole glycerol-phosphate synthase subunit HisF: hisF (SynRCC307_0579); imidazole glycerol-phosphate synthase subunit HisH: hisH (SynRCC307_0736).
Step 6: D-erythro-1-(Imidazol-4-yl)glycerol 3-phosphate => 3-(Imidazol-4-yl)-2-oxopropyl phosphate. D-erythro-1-(Imidazol-4-yl)glycerol 3-phosphate <=> 3-(Imidazol-4-yl)-2-oxopropyl phosphate + H2O (R03457, EC 4.2.1.19). Catalysed by imidazoleglycerol-phosphate dehydratase: hisB (SynRCC307_2290).
Step 7: 3-(Imidazol-4-yl)-2-oxopropyl phosphate => L-Histidinol phosphate. L-Histidinol phosphate + 2-Oxoglutarate <=> 3-(Imidazol-4-yl)-2-oxopropyl phosphate + L-Glutamate (R03243, EC 2.6.1.9). Catalysed by histidinol-phosphate aminotransferase: hisC (SynRCC307_2242).
Step 8: L-Histidinol phosphate => L-Histidinol. Reaction R03013. No gene is listed for this step.
Step 9: L-Histidinol => L-Histidinal. L-Histidinol + NAD+ <=> L-Histidinal + NADH + H+ (R03012, EC 1.1.1.23). Catalysed by histidinol dehydrogenase: hisD (SynRCC307_1962).
Step 10: L-Histidinal => L-Histidine. L-Histidinal + H2O + NAD+ <=> L-Histidine + NADH + H+ (R01163, EC 1.1.1.23). Catalysed by histidinol dehydrogenase: hisD.

Methionine biosynthesis, aspartate => homoserine => methionine (module M00017, partly present):
Step 1: L-Aspartate => 4-Phospho-L-aspartate. Reaction R00480 (lysC), as in step 1 of module M00527.
Step 2: 4-Phospho-L-aspartate => L-Aspartate 4-semialdehyde. Reaction R02291 (asd), as in step 2 of module M00527.
Step 3: L-Aspartate 4-semialdehyde => L-Homoserine. Reaction R01773 (thrA), as in step 3 of module M00018. Alternatively: Reaction R01775 (thrA), as in step 3 of module M00018.
Step 4: L-Homoserine => O-Succinyl-L-homoserine. Succinyl-CoA + L-Homoserine <=> CoA + O-Succinyl-L-homoserine (R01777, EC 2.3.1.46). Catalysed by homoserine O-succinyltransferase/O-acetyltransferase: metA (SynRCC307_0796).
Step 5: O-Succinyl-L-homoserine => L-Cystathionine. Reaction R03260. No gene is listed for this step.
Step 6: From the product of step 3: L-Homoserine => O-Phospho-L-homoserine. Reaction R01771 (thrB), as in step 4 of module M00018.
Step 7: O-Phospho-L-homoserine => L-Cystathionine. Reaction R13363. No gene is listed for this step.
Step 8: L-Cystathionine => L-Homocysteine. Reaction R01286. No gene is listed for this step.
Step 9: L-Homocysteine => L-Methionine. 5-Methyltetrahydrofolate + L-Homocysteine <=> Tetrahydrofolate + L-Methionine (R00946, EC 2.1.1.13). Catalysed by 5-methyltetrahydrofolate--homocysteine methyltransferase: metH (SynRCC307_1209).

Shikimate pathway, phosphoenolpyruvate + erythrose-4P => chorismate (module M00022, partly present):
Step 1: Phosphoenolpyruvate + D-Erythrose 4-phosphate => 2-Dehydro-3-deoxy-D-arabino-heptonate 7-phosphate. Phosphoenolpyruvate + D-Erythrose 4-phosphate + H2O <=> 2-Dehydro-3-deoxy-D-arabino-heptonate 7-phosphate + Orthophosphate (R01826, EC 2.5.1.54). Catalysed by 3-deoxy-7-phosphoheptulonate synthase: aroF (SynRCC307_2507).
Step 2: 2-Dehydro-3-deoxy-D-arabino-heptonate 7-phosphate => 3-Dehydroquinate. 2-Dehydro-3-deoxy-D-arabino-heptonate 7-phosphate <=> 3-Dehydroquinate + Orthophosphate (R03083, EC 4.2.3.4). Catalysed by 3-dehydroquinate synthase: aroB (SynRCC307_1419).
Step 3: 3-Dehydroquinate => 3-Dehydroshikimate. 3-Dehydroquinate <=> 3-Dehydroshikimate + H2O (R03084, EC 4.2.1.10). Catalysed by 3-dehydroquinate dehydratase II: aroQ (SynRCC307_0456).
Step 4: 3-Dehydroshikimate => Shikimate. Reaction R02413. No gene is listed for this step.
Step 5: Shikimate => Shikimate 3-phosphate. ATP + Shikimate <=> ADP + Shikimate 3-phosphate (R02412, EC 2.7.1.71). Catalysed by shikimate kinase: aroK (SynRCC307_0291).
Step 6: Shikimate 3-phosphate => 5-O-(1-Carboxyvinyl)-3-phosphoshikimate. Phosphoenolpyruvate + Shikimate 3-phosphate <=> Orthophosphate + 5-O-(1-Carboxyvinyl)-3-phosphoshikimate (R03460, EC 2.5.1.19). Catalysed by 3-phosphoshikimate 1-carboxyvinyltransferase: aroA (SynRCC307_1150).
Step 7: 5-O-(1-Carboxyvinyl)-3-phosphoshikimate => Chorismate. 5-O-(1-Carboxyvinyl)-3-phosphoshikimate <=> Chorismate + Orthophosphate (R01714, EC 4.2.3.5). Catalysed by chorismate synthase: aroC (SynRCC307_2190).

Tryptophan biosynthesis, chorismate => tryptophan (module M00023, partly present):
Step 1: Chorismate => Anthranilate. Chorismate + Ammonia <=> Anthranilate + Pyruvate + H2O (R00985, EC 4.1.3.27). Catalysed by anthranilate synthase component I: trpE (SynRCC307_2088). Alternatively: Chorismate + L-Glutamine <=> Anthranilate + Pyruvate + L-Glutamate (R00986, EC 4.1.3.27). Catalysed by anthranilate synthase component I: trpE.
Step 2: Anthranilate => N-(5-Phospho-D-ribosyl)anthranilate. N-(5-Phospho-D-ribosyl)anthranilate + Diphosphate <=> Anthranilate + 5-Phospho-alpha-D-ribose 1-diphosphate (R01073, EC 2.4.2.18). Catalysed by anthranilate phosphoribosyltransferase: trpD (SynRCC307_1332).
Step 3: N-(5-Phospho-D-ribosyl)anthranilate <=> 1-(2-Carboxyphenylamino)-1-deoxy-D-ribulose 5-phosphate (R03509, EC 5.3.1.24). Catalysed by phosphoribosylanthranilate isomerase: trpF (SynRCC307_1580).
Step 4: 1-(2-Carboxyphenylamino)-1-deoxy-D-ribulose 5-phosphate => Indoleglycerol phosphate. 1-(2-Carboxyphenylamino)-1-deoxy-D-ribulose 5-phosphate <=> Indoleglycerol phosphate + CO2 + H2O (R03508, EC 4.1.1.48). Catalysed by indole-3-glycerol phosphate synthase: trpC (SynRCC307_0616).
Step 5: Indoleglycerol phosphate => L-Tryptophan. L-Serine + Indoleglycerol phosphate <=> L-Tryptophan + D-Glyceraldehyde 3-phosphate + H2O (R02722, EC 4.2.1.20). Catalysed by tryptophan synthase alpha chain: trpA (SynRCC307_1600); tryptophan synthase beta chain: trpB (SynRCC307_2271).

Phenylalanine biosynthesis, chorismate => phenylpyruvate => phenylalanine (module M00024, partly present):
Step 1: Chorismate <=> Prephenate (R01715, EC 5.4.99.5). Catalysed by chorismate mutase: aroH (SynRCC307_0643).
Step 2: Prephenate => Phenylpyruvate. Prephenate <=> Phenylpyruvate + H2O + CO2 (R01373, EC 4.2.1.51). Catalysed by prephenate dehydratase: pheA (SynRCC307_2174).
Step 3: Phenylpyruvate => L-Phenylalanine. L-Phenylalanine + 2-Oxoglutarate <=> Phenylpyruvate + L-Glutamate (R00694, EC 2.6.1.1, 2.6.1.9). Catalysed by aspartate aminotransferase: aspC (SynRCC307_1458); histidinol-phosphate aminotransferase: hisC.

Isoleucine biosynthesis, pyruvate => 2-oxobutanoate (module M00535, partly present):
Step 1: Pyruvate => (R)-2-Methylmalate. Reaction R07399. No gene is listed for this step.
Step 2: (R)-2-Methylmalate => 2-Methylmaleate. (R)-2-Methylmalate <=> 2-Methylmaleate + H2O (R03896, EC 4.2.1.35). Catalysed by 3-isopropylmalate/(R)-2-methylmalate dehydratase large subunit: leuC (SynRCC307_2331); 3-isopropylmalate/(R)-2-methylmalate dehydratase small subunit: leuD (SynRCC307_2332).
Step 3: 2-Methylmaleate => D-erythro-3-Methylmalate. 2-Methylmaleate + H2O <=> D-erythro-3-Methylmalate (R03898, EC 4.2.1.35). Catalysed by 3-isopropylmalate/(R)-2-methylmalate dehydratase large subunit: leuC; 3-isopropylmalate/(R)-2-methylmalate dehydratase small subunit: leuD.
Step 4: D-erythro-3-Methylmalate => 2-Oxobutanoate. 2-Oxobutanoate + CO2 + NADH + H+ <=> D-erythro-3-Methylmalate + NAD+ (R00994, EC 1.1.1.85). Catalysed by 3-isopropylmalate dehydrogenase: leuB (SynRCC307_0997).

Further reactions:
* N-Succinyl-2-L-amino-6-oxoheptanedioate => N-Succinyl-LL-2,6-diaminoheptanedioate. N-Succinyl-LL-2,6-diaminoheptanedioate + 2-Oxoglutarate <=> N-Succinyl-2-L-amino-6-oxoheptanedioate + L-Glutamate (R04475, EC 2.6.1.17). Catalysed by acetylornithine/N-succinyldiaminopimelate aminotransferase: argD.
* L-Threonine => 2-Oxobutanoate. L-Threonine <=> 2-Oxobutanoate + Ammonia (R00996, EC 4.3.1.19). Catalysed by threonine dehydratase: ilvA (SynRCC307_1391).
* L-Methionine => S-Adenosyl-L-methionine. Orthophosphate + Diphosphate + S-Adenosyl-L-methionine <=> ATP + L-Methionine + H2O (R00177, EC 2.5.1.6). Catalysed by S-adenosylmethionine synthetase: metK (SynRCC307_0413).
* D-Fructose 1,6-bisphosphate <=> D-Glyceraldehyde 3-phosphate. D-Fructose 1,6-bisphosphate <=> Glycerone phosphate + D-Glyceraldehyde 3-phosphate (R01068, EC 4.1.2.13). Catalysed by fructose-bisphosphate aldolase, class II: cbbA (SynRCC307_1493); fructose-bisphosphate aldolase, class I: fbaB (SynRCC307_2020).
* 3-Phospho-D-glycerate <=> 3-Phosphonooxypyruvate. 3-Phospho-D-glycerate + NAD+ <=> 3-Phosphonooxypyruvate + NADH + H+ (R01513, EC 1.1.1.95). Catalysed by D-3-phosphoglycerate dehydrogenase / 2-oxoglutarate reductase: serA (SynRCC307_1844).
* 3-(4-Hydroxyphenyl)pyruvate => L-Tyrosine. L-Tyrosine + 2-Oxoglutarate <=> 3-(4-Hydroxyphenyl)pyruvate + L-Glutamate (R00734, EC 2.6.1.1, 2.6.1.9). Catalysed by aspartate aminotransferase: aspC; histidinol-phosphate aminotransferase: hisC.
* L-Arogenate => L-Phenylalanine. L-Arogenate <=> L-Phenylalanine + H2O + CO2 (R00691, EC 4.2.1.51). Catalysed by prephenate dehydratase: pheA.
* D-Ribose 5-phosphate => 5-Phospho-alpha-D-ribose 1-diphosphate. ATP + D-Ribose 5-phosphate <=> AMP + 5-Phospho-alpha-D-ribose 1-diphosphate (R01049, EC 2.7.6.1). Catalysed by ribose-phosphate pyrophosphokinase: prs (SynRCC307_0771).
* 3-Methyl-2-oxobutanoic acid => alpha-Isopropylmalate. alpha-Isopropylmalate + CoA <=> Acetyl-CoA + 3-Methyl-2-oxobutanoic acid + H2O (R01213, EC 2.3.3.13). Catalysed by 2-isopropylmalate synthase: leuA (SynRCC307_0746).
* alpha-Isopropylmalate => (2R,3S)-3-Isopropylmalate. (2R,3S)-3-Isopropylmalate <=> alpha-Isopropylmalate (R10170, EC 4.2.1.33). Catalysed by 3-isopropylmalate/(R)-2-methylmalate dehydratase large subunit: leuC; 3-isopropylmalate/(R)-2-methylmalate dehydratase small subunit: leuD.
* (2R,3S)-3-Isopropylmalate => 4-Methyl-2-oxopentanoate. (2R,3S)-3-Isopropylmalate + NAD+ <=> 4-Methyl-2-oxopentanoate + CO2 + NADH + H+ (R10052, EC 1.1.1.85). Catalysed by 3-isopropylmalate dehydrogenase: leuB.
* L-Aspartate <=> Oxaloacetate. L-Aspartate + 2-Oxoglutarate <=> Oxaloacetate + L-Glutamate (R00355, EC 2.6.1.1). Catalysed by aspartate aminotransferase: aspC.
* L-Aspartate => L-Asparagine. ATP + L-Aspartate + L-Glutamine + H2O <=> AMP + Diphosphate + L-Asparagine + L-Glutamate (R00578, EC 6.3.5.4). Catalysed by asparagine synthase (glutamine-hydrolysing): SynRCC307_0175, asnB (SynRCC307_1124).
* L-Glutamate => L-Glutamine. ATP + L-Glutamate + Ammonia <=> ADP + Orthophosphate + L-Glutamine (R00253, EC 6.3.1.2). Catalysed by glutamine synthetase: glnA (SynRCC307_1296).
* Glycine <=> L-Serine. 5,10-Methylenetetrahydrofolate + Glycine + H2O <=> Tetrahydrofolate + L-Serine (R00945, EC 2.1.2.1). Catalysed by glycine hydroxymethyltransferase: glyA (SynRCC307_2328).
* L-Serine => Pyruvate. L-Serine <=> Pyruvate + Ammonia (R00220, EC 4.3.1.19). Catalysed by threonine dehydratase: ilvA.
* (S)-1-Pyrroline-5-carboxylate => L-Proline. L-Proline + NAD+ <=> (S)-1-Pyrroline-5-carboxylate + NADH + H+ (R01248, EC 1.5.1.2). Catalysed by pyrroline-5-carboxylate reductase: proC.
* O-Phospho-L-serine => L-Cysteine. O-Phospho-L-serine + Hydrogen sulfide <=> L-Cysteine + Orthophosphate (R07274, EC 2.5.1.47). Catalysed by cysteine synthase: cysK.
* L-Histidinol => L-Histidine. L-Histidinol + 2 NAD+ + H2O <=> L-Histidine + 2 NADH + 2 H+ (R01158, EC 1.1.1.23). Catalysed by histidinol dehydrogenase: hisD.
* L-Leucine <=> 4-Methyl-2-oxopentanoate. L-Leucine + 2-Oxoglutarate <=> 4-Methyl-2-oxopentanoate + L-Glutamate (R01090, EC 2.6.1.42). Catalysed by branched-chain amino acid aminotransferase: ilvE.

Modules complete in this genome:
* Lysine biosynthesis, DAP aminotransferase pathway, aspartate => lysine (M00527)
* Valine/isoleucine biosynthesis, pyruvate => valine / 2-oxobutanoate => isoleucine (M00019)
* Cysteine biosynthesis, serine => cysteine (M00021)
* Ornithine biosynthesis, glutamate => ornithine (M00028)
* Citrate cycle, first carbon oxidation, oxaloacetate => 2-oxoglutarate (M00010)
* Glycolysis, core module involving three-carbon compounds (M00002)
* PRPP biosynthesis, ribose-5P => PRPP (M00005)
* Pentose phosphate pathway, non-oxidative phase, fructose-6P => ribose-5P (M00007)
* Proline biosynthesis, glutamate => proline (M00015)
* Threonine biosynthesis, aspartate => homoserine => threonine (M00018)
* Isoleucine biosynthesis, threonine => 2-oxobutanoate => isoleucine (M00570)
* Leucine biosynthesis, 2-oxoisovalerate => 2-oxoisocaproate (M00432)
* Arginine biosynthesis, ornithine => arginine (M00844)
